Cardiolipin Biosynthesis CL(14:0/20:2(11Z,14Z)/14:0/18:4(6Z,9Z,12Z,15Z)) (SMP0201668, PW203361)

Organism: Homo sapiens
Category: Metabolite Pathway / Metabolic

Description
Cardiolipin (CL) is an important component of the inner mitochondrial membrane where it constitutes about 20% of the total lipid composition. It is essential for the optimal function of numerous enzymes that are involved in mitochondrial energy metabolism (Wikipedia). Cardiolipin biosynthesis occurs mainly in the mitochondria, but there also exists an alternative synthesis route for CDP-diacylglycerol that takes place in the endoplasmic reticulum. This second route may supplement this pathway. All membrane-localized enzymes are coloured dark green in the image. First, dihydroxyacetone phosphate (or glycerone phosphate) from glycolysis is used by the cytosolic enzyme glycerol-3-phosphate dehydrogenase [NAD(+)] to synthesize sn-glycerol 3-phosphate. Second, the mitochondrial outer membrane enzyme glycerol-3-phosphate acyltransferase esterifies an acyl-group to the sn-1 position of sn-glycerol 3-phosphate to form 1-acyl-sn-glycerol 3-phosphate (lysophosphatidic acid or LPA). Third, the enzyme 1-acyl-sn-glycerol-3-phosphate acyltransferase converts LPA into phosphatidic acid (PA or 1,2-diacyl-sn-glycerol 3-phosphate) by esterifying an acyl-group to the sn-2 position of the glycerol backbone. PA is then transferred to the inner mitochondrial membrane to continue cardiolipin synthesis. Fourth, magnesium-dependent phosphatidate cytidylyltransferase catalyzes the conversion of PA into CDP-diacylglycerol. Fifth, CDP-diacylglycerol--glycerol-3-phosphate 3-phosphatidyltransferase synthesizes phosphatidylglycerophosphate (PGP). Sixth, phosphatidylglycerophosphatase and protein-tyrosine phosphatase dephosphorylates PGP to form phosphatidylglycerol (PG). Last, cardiolipin synthase catalyzes the synthesis of cardiolipin by transferring a phosphatidyl group from a second CDP-diacylglycerol to PG. It requires a divalent metal cation cofactor.

Proteins
Glycerol-3-phosphate dehydrogenase [NAD(+)], cytoplasmic (GPD1, P21695); 1-Acyl-sn-glycerol-3-phosphate acyltransferase epsilon (AGPAT5, Q9NUQ2); Phosphatidate cytidylyltransferase 2 (CDS2, O95674); CDP-diacylglycerol--glycerol-3-phosphate 3-phosphatidyltransferase, mitochondrial (PGS1, Q32NB8); Phosphatidylglycerophosphatase and protein-tyrosine phosphatase 1 (PTPMT1, Q8WUK0); Cardiolipin synthase (CRLS1, Q9UJA2); Glycerol-3-phosphate acyltransferase

Genes in the diagram
GPAM

Metabolites
Coenzyme A; Cytidine monophosphate; Cytidine triphosphate; Dihydroxyacetone phosphate; Eicosadienoyl-CoA; Glycerol 3-phosphate; Hydrogen Ion; LysoPA(14:0/0:0); NAD; NADH; PA(14:0/20:2(11Z,14Z)); PG(16:0/16:0); Phosphate; Pyrophosphate; Tetradecanoyl-CoA ; Water

Reactions among these elements
1. Dihydroxyacetone phosphate + NADH => Glycerol 3-phosphate + NAD; catalysed by Glycerol-3-phosphate dehydrogenase [NAD(+)], cytoplasmic (GPD1)
2. Tetradecanoyl-CoA  + Glycerol 3-phosphate => Coenzyme A + LysoPA(14:0/0:0); catalysed by Glycerol-3-phosphate acyltransferase (GPAM), glycerol-3-phosphate acyltransferase
3. LysoPA(14:0/0:0) + Eicosadienoyl-CoA => Coenzyme A + PA(14:0/20:2(11Z,14Z)); catalysed by 1-Acyl-sn-glycerol-3-phosphate acyltransferase epsilon

References
PMID 16678169, PMID 21173190, PMID 22409430, PMID 16460752, PMID 24549054, PMID 7772607, PMID 14702039, PMID 17974005